Phosphatidylcholine Biosynthesis PC(14:1(9Z)/16:0) (SMP0002563, PW002833)

Organism: Saccharomyces cerevisiae
Category: Metabolite Pathway / Metabolic

Summary
Phosphatidyl ethanolamine reacts with S-adenosylmethionine through a phosphatdylethanolamine N-methyltransferase resulting in the release of hydrogen ion and S-adenosylhomocysteine an a PE-NMe. The PE-NMe reacts with S'-adenosylmethionine through a phosphotidyl-N-methylethanolamine N-methyltransferase resulting in the release of hydrogen ion, s-adenosylhomocysteine and PE-NMe2. The PE-NMe2 reacts with s-adenosylmethionine through a phosphotidyl-N-methylethanolamine N-methyltransferase resuilting in the release of hydrogen ion, s-adenosylhomocysteine and PC

Proteins
Phosphatidyl-N-methylethanolamine N-methyltransferase (OPI3, P05375); Phosphatidylethanolamine N-methyltransferase (CHO2, P05374)

Metabolites
Hydrogen Ion; PC(14:1(9Z)/16:0); PE(14:1(9Z)/16:0); PE-NMe(14:1(9Z)/16:0); PE-NMe2(14:1(9Z)/16:0); S-Adenosylhomocysteine; S-Adenosylmethionine

Reactions and transport
1. PE(14:1(9Z)/16:0) + S-Adenosylmethionine => S-Adenosylhomocysteine + PE-NMe(14:1(9Z)/16:0) + Hydrogen Ion; catalyst: Phosphatidylethanolamine N-methyltransferase (CHO2); EC 2.1.1.17
2. PE-NMe(14:1(9Z)/16:0) + S-Adenosylmethionine => PE-NMe2(14:1(9Z)/16:0) + S-Adenosylhomocysteine + Hydrogen Ion; catalyst: Phosphatidyl-N-methylethanolamine N-methyltransferase (OPI3); EC 2.1.1.17,2.1.1.71
3. PE-NMe2(14:1(9Z)/16:0) + S-Adenosylmethionine => S-Adenosylhomocysteine + Hydrogen Ion + PC(14:1(9Z)/16:0); catalyst: Phosphatidyl-N-methylethanolamine N-methyltransferase (OPI3)

References
PMID 20656373, PMID 11115895, PMID 16246068, PMID 8585325, PMID 2445736, PMID 9169869, PMID 8840504, PMID 8641269